90245.4 (emmamglass/Bacterial_Pathogens_GENRE_Database): Taurine and hypotaurine metabolism
Organism: Oligella urethralis
3 reactions and 4 genes.
The model file names no subsystems; reactions are grouped by the subsystem or pathway that their identifiers have in BiGG, VMH, KEGG or MetaCyc, so a group may be only a fragment of its pathway.
Gene identifiers with a prefix, such as our:CEQ07_11415, appear to be sequence matches in KEGG and can belong to other species.

- Taurine + (5-L-Glutamyl)-peptide <=> 5-Glutamyl-taurine + Peptide in the cytosol. (5-L-Glutamyl)-Peptide:Taurine 5-Glutamyltransferase (EC 2.3.2.2), encoded by our:CEQ07_11415.
- ATP + Acetate <=> Acetylphosphate + ADP in the cytosol. Acetate Kinase (Ec:2.7.2.1) (EC 2.7.2.15), encoded by our:CEQ07_11570 or achr:C2U31_11105.
- 2-Oxoglutarate + Taurine <=> Sulfoacetaldehyde + L-Glutamate in the cytosol. Taurine:2-oxoglutarate aminotransferase (EC 2.6.1.55), encoded by our:CEQ07_00370.